Amino acids and related molecules in an organism or community that the file does not name
Subsystem of SRR9219989.asm1 (Gibbons-Lab/2021_microbiome_course_data), a genome-scale metabolic model of an organism or community that the file does not name. It holds 18 reactions and 18 genes.
The model file names no subsystems; reactions are grouped by the subsystem or pathway that their identifiers have in BiGG, VMH, KEGG or MetaCyc, so a group may be only a fragment of its pathway.

1. Tetrahydrodipicolinate acetyltransferase, EC 2.3.1.-, 2.3.1.89
   Acetyl-CoA + H2O + 2,3,4,5-Tetrahydrodipicolinate ⇌ N Acetyl L 2 amino 6 oxopimelate + CoA  (cytosol)
   Genes: k141_45_34

2. Acetyl L L diaminopimelate aminotransferase
   N Acetyl L 2 amino 6 oxopimelate + L-Glutamate → N6 Acetyl LL 2 6 diaminopimelate + 2-Oxoglutarate  (cytosol)
   Genes: k141_84_158

3. N6 acetyl LL 2 6 diaminoheptanedioate amidohydrolase
   N6 Acetyl LL 2 6 diaminopimelate + H2O ⇌ LL-2,6-Diaminoheptanedioate + Acetate  (cytosol)
   Genes: k141_29_92

4. Histidinol phosphate transaminase, EC 2.6.1.9
   L-Glutamate + 3-(Imidazol-4-yl)-2-oxopropyl phosphate ⇌ 2-Oxoglutarate + L-Histidinol phosphate  (cytosol)
   Genes: k141_186_10

5. Ornithine transaminase, EC 2.6.1.13
   2-Oxoglutarate + L Ornithine → L-Glutamate 5-semialdehyde + L-Glutamate  (cytosol)
   Genes: k141_221_5

6. Gamma glutamyltransferase, EC 3.4.19.13
   Reduced glutathione + H2O ⇌ Cys Gly + L-Glutamate  (extracellular space)
   Genes: k141_188_108

7. 3 hydroxyisobutyrate dehydrogenase
   3-Hydroxy-2-methylpropanoate + NAD+ → 2-Methyl-3-oxopropanoate + H+ + NADH  (cytosol)
   Genes: k141_66_11 or k141_72_20

8. Imidazole glycerol 3 phosphate synthase, EC 2.4.2.-, 4.1.3.-
   L-Glutamine + 5-[(5-phospho-1-deoxyribulos-1-ylamino)methylideneamino]-1-(5-phosphoribosyl)imidazole-4-carboxamide → 5-Amino-1-(5-Phospho-D-ribosyl)imidazole-4-carboxamide + D-erythro-1-(Imidazol-4-yl)glycerol 3-phosphate + L-Glutamate + H+  (cytosol)
   Genes: k141_186_14 or (k141_186_12 and k141_186_14)

9. Imidazoleglycerol phosphate dehydratase, EC 4.2.1.19
   D-erythro-1-(Imidazol-4-yl)glycerol 3-phosphate → H2O + 3-(Imidazol-4-yl)-2-oxopropyl phosphate  (cytosol)
   Genes: k141_186_11

10. Imidazolonepropionase, EC 3.5.2.7
   4-Imidazolone-5-propanoate + H2O → N-Formimidoyl-L-glutamate  (cytosol)
   Genes: k141_84_45

11. L methionine S oxide reductase  trdrd, EC 1.8.4.13, 1.8.4.14
   L Methionine S oxide + Reduced thioredoxin → H2O + L-Methionine + Oxidized thioredoxin  (cytosol)
   Genes: k141_61_90

12. L methionine R oxide  H2O2
   Hydrogen peroxide + L-Methionine → H2O + L methionine R oxide  (cytosol)
   Genes: k141_192_163

13. L methionine R oxide reductase  trdrd
   L methionine R oxide + Reduced thioredoxin → H2O + L-Methionine + Oxidized thioredoxin  (cytosol)
   Genes: k141_192_163

14. Ornithine carbamoyltransferase, EC 2.1.3.3
   Carbamoyl phosphate + L Ornithine ⇌ L-Citrulline + H+ + Phosphate  (cytosol)
   Genes: k141_61_118

15. Phosphoribosyl AMP cyclohydrolase, EC 3.5.4.19
   H2O + 1-(5-Phosphoribosyl)-AMP → 1-(5-Phosphoribosyl)-5-[(5-phosphoribosylamino)methylideneamino]imidazole-4-carboxamide  (cytosol)
   Genes: k141_186_15

16. O succinylhomoserine lyase  methanethiol, EC 4.2.99.9
   Methanethiol + O-Succinyl-L-homoserine → H+ + L-Methionine + Succinate  (cytosol)
   Genes: k141_66_73

17. Tryptophanase  L cysteine, EC 4.4.1.1, 4.4.1.28, 4.4.1.8
   L-Cysteine + H2O → Hydrogen sulfide + Ammonium + Pyruvate  (cytosol)
   Genes: k141_66_73

18. 2 keto 4 methylthiobutyrate transamination
   2-keto-4-methylthiobutyrate + L-Aspartate → L-Methionine + Oxaloacetate  (cytosol)
   Genes: k141_26_14

Genes: k141_29_92, k141_45_34, k141_84_158, k141_188_108, k141_66_11, k141_72_20, k141_186_10, k141_186_14, k141_186_12, k141_186_11, k141_84_45, k141_192_163, k141_61_90, k141_61_118, k141_221_5, k141_186_15, k141_66_73, k141_26_14